Transport in an organism or community that the file does not name (part 11 of 12)
Subsystem of agita_genomic (mishakula-group/Dechloromonas_agitata_GSM), a genome-scale metabolic model of an organism or community that the file does not name. It holds 1442 reactions and 843 genes.
The model file names no subsystems; reactions are grouped by the subsystem or pathway that their identifiers have in BiGG, VMH, KEGG or MetaCyc, so a group may be only a fragment of its pathway.

1177. Demand (mcaps_DM_doxopa_mcaps_c)
   0.01 mcaps_DM_doxopa_mcaps_c upper bound [fraction_reaction] + doxopa [mcaps_c] ->

1178. Urea carboxylase (mcaps_UREASE_GAPFILLING_mcaps_c)
   0.01 mcaps_UREASE_GAPFILLING_mcaps_c upper bound [fraction_reaction] + ATP [mcaps_c] + bicarbonate [mcaps_c] + urea [mcaps_c] -> ADP [mcaps_c] + allphn [mcaps_c] + H(+) [mcaps_c] + phosphate [mcaps_c]

1179. Allophanate hydrolase (mcaps_ALPHNH_mcaps_c)
   allphn [mcaps_c] + 0.01 mcaps_ALPHNH_mcaps_c upper bound [fraction_reaction] + H2O [mcaps_c] + 3 H(+) [mcaps_c] -> 2 CO(2) [mcaps_c] + 2 Ammonium [mcaps_c]
   Genes: mcaps_MCA0477 and mcaps_MCA0478

1180. Phosphoglucosamine mutase (mcaps_PGAMT_mcaps_c)
   0.01 mcaps_PGAMT_mcaps_c upper bound [fraction_reaction] + alpha-D-glucosamine 1-phosphate(1-) [mcaps_c] <-> 0.01 mcaps_PGAMT_mcaps_c lower bound [fraction_reaction] + 2-ammonio-2-deoxy-D-glucopyranose 6-phosphate(1-) [mcaps_c]
   Genes: mcaps_MCA1847

1181. 3-mercaptopyruvate sulfurtransferase (mcaps_MCPST_mcaps_c)
   Hydrogen cyanide [mcaps_c] + 0.01 mcaps_MCPST_mcaps_c upper bound [fraction_reaction] + 3-mercaptopyruvate [mcaps_c] -> H(+) [mcaps_c] + pyruvate [mcaps_c] + Thiocyanate [mcaps_c]
   Genes: mcaps_MCA1555

1182. Thiocyanate demand (mcaps_DM_tcynt_mcaps_c)
   Thiocyanate [mcaps_c] + 0.01 mcaps_DM_tcynt_mcaps_c upper bound [fraction_reaction] ->

1183. Presqualene-diphosphate synthase (mcaps_PSPPS_mcaps_c)
   0.01 mcaps_PSPPS_mcaps_c upper bound [fraction_reaction] + 2 Farnesyl diphosphate [mcaps_c] -> presqualene diphosphate [mcaps_c] + diphosphate(3-) [mcaps_c]
   Genes: mcaps_MCA0813

1184. Squalene synthase (mcaps_SS_mcaps_c)
   0.01 mcaps_SS_mcaps_c upper bound [fraction_reaction] + H(+) [mcaps_c] + NADPH [mcaps_c] + presqualene diphosphate [mcaps_c] -> NADP(+) [mcaps_c] + diphosphate(3-) [mcaps_c] + squalene [mcaps_c]
   Genes: mcaps_MCA0813

1185. Squalene mutase (cyclizing) (mcaps_SQLC_mcaps_c)
   0.01 mcaps_SQLC_mcaps_c upper bound [fraction_reaction] + squalene [mcaps_c] -> hop-22(29)-ene [mcaps_c]
   Genes: mcaps_MCA0812

1186. Squalene mutase (cyclizing) (mcaps_SQLC2_mcaps_c)
   0.01 mcaps_SQLC2_mcaps_c upper bound [fraction_reaction] + H2O [mcaps_c] + squalene [mcaps_c] -> hopan-22-ol [mcaps_c]
   Genes: mcaps_MCA0812

1187. Squalene synthase (mcaps_SQLS_mcaps_c)
   0.01 mcaps_SQLS_mcaps_c upper bound [fraction_reaction] + 2 Farnesyl diphosphate [mcaps_c] + H(+) [mcaps_c] + NADPH [mcaps_c] -> NADP(+) [mcaps_c] + 2 diphosphate(3-) [mcaps_c] + squalene [mcaps_c]
   Genes: mcaps_MCA0813

1188. Shikimate kinase (mcaps_SHKK_mcaps_c)
   0.01 mcaps_SHKK_mcaps_c upper bound [fraction_reaction] + ATP [mcaps_c] + shikimate [mcaps_c] -> ADP [mcaps_c] + H(+) [mcaps_c] + 3-phosphoshikimate [mcaps_c]
   Genes: mcaps_MCA0330

1189. 3-oxoacyl-[acyl-carrier-protein] synthase (n-C18:0) (mcaps__3OAS180_mcaps_c)
   Palmitoyl-ACP (n-C16:0ACP) [mcaps_c] + 0.01 mcaps__3OAS180_mcaps_c upper bound [fraction_reaction] + H(+) [mcaps_c] + carboxyacetyl-[acylarrier protein] [mcaps_c] -> 3-Oxostearoyl-[acp] [mcaps_c] + holo-[acylarrier protein] [mcaps_c] + CO(2) [mcaps_c]
   Genes: mcaps_MCA1999 or mcaps_MCA0924 or mcaps_MCA2879

1190. 3-oxoacyl-[acyl-carrier-protein] reductase (n-C18:0) (mcaps__3OAR180_mcaps_c)
   3-Oxostearoyl-[acp] [mcaps_c] + 0.01 mcaps__3OAR180_mcaps_c upper bound [fraction_reaction] + H(+) [mcaps_c] + NADPH [mcaps_c] -> 3-Hydroxyoctadecanoyl-[acp] [mcaps_c] + NADP(+) [mcaps_c]
   Genes: mcaps_MCA0927 or mcaps_MCA2001

1191. 3-hydroxyacyl-[acyl-carrier-protein] dehydratase (n-C18:0) (mcaps__3HAD180_mcaps_c)
   3-Hydroxyoctadecanoyl-[acp] [mcaps_c] + 0.01 mcaps__3HAD180_mcaps_c upper bound [fraction_reaction] -> Trans-octadec-2-enoyl-[acylarrier protein] [mcaps_c] + H2O [mcaps_c]
   Genes: mcaps_MCA2445

1192. Fatty-acyl-ACP hydrolase (mcaps_FA160ACPHi_mcaps_c)
   0.01 mcaps_FA160ACPHi_mcaps_c upper bound [fraction_reaction] + H2O [mcaps_c] + Palmitoyl-ACP (n-C16:0ACP) [mcaps_c] -> holo-[acylarrier protein] [mcaps_c] + H(+) [mcaps_c] + palmitate [mcaps_c]

1193. Enoyl-[acyl-carrier-protein] reductase (NADPH) (n-C16:0) (mcaps_EAR160y_mcaps_c)
   0.01 mcaps_EAR160y_mcaps_c upper bound [fraction_reaction] + H(+) [mcaps_c] + NADPH [mcaps_c] + trans-Hexadec-2-enoyl-[acp] [mcaps_c] -> NADP(+) [mcaps_c] + Palmitoyl-ACP (n-C16:0ACP) [mcaps_c]
   Genes: mcaps_MCA1263

1194. Fatty-acyl-ACP hydrolase (mcaps_FA140ACPHi_mcaps_c)
   0.01 mcaps_FA140ACPHi_mcaps_c upper bound [fraction_reaction] + H2O [mcaps_c] + myristoyl-[acylarrier protein] [mcaps_c] -> holo-[acylarrier protein] [mcaps_c] + H(+) [mcaps_c] + ttdca [mcaps_c]

1195. Fatty acid CoA ligase tetradecanoate (mcaps_FACOAL140_mcaps_c)
   0.01 mcaps_FACOAL140_mcaps_c upper bound [fraction_reaction] + ATP [mcaps_c] + CoA [mcaps_c] + ttdca [mcaps_c] -> AMP [mcaps_c] + diphosphate(3-) [mcaps_c] + Tetradecanoyl-CoA (n-C14:0CoA) [mcaps_c]
   Genes: mcaps_MCA1006 or mcaps_MCA1569

1196. Enoyl-[acyl-carrier-protein] reductase (NADPH) (n-C14:0) (mcaps_EAR140y_mcaps_c)
   0.01 mcaps_EAR140y_mcaps_c upper bound [fraction_reaction] + H(+) [mcaps_c] + NADPH [mcaps_c] + trans-Tetradec-2-enoyl-[acp] [mcaps_c] -> myristoyl-[acylarrier protein] [mcaps_c] + NADP(+) [mcaps_c]
   Genes: mcaps_MCA1263

1197. UDP-3-O-(3-hydroxymyristoyl)glucosamine acyltransferase (mcaps_U23GAAT_mcaps_c)
   UDP-3-O-[(3R)-3-hydroxytetradecanoyl]-D-glucosamine(1-) [mcaps_c] + 0.01 mcaps_U23GAAT_mcaps_c upper bound [fraction_reaction] + (3R)-3-Hydroxytetradecanoyl-[acylarrier protein] [mcaps_c] -> holo-[acylarrier protein] [mcaps_c] + H(+) [mcaps_c] + UDP-2,3-bis(3-hydroxytetradecanoyl)-D-glucosamine(2-) [mcaps_c]
   Genes: mcaps_MCA2588

1198. Lipid A disaccaride synthase (mcaps_LPADSS_mcaps_c)
   lipid X(2-) [mcaps_c] + UDP-2,3-bis(3-hydroxytetradecanoyl)-D-glucosamine(2-) [mcaps_c] + 0.01 mcaps_LPADSS_mcaps_c upper bound [fraction_reaction] -> lipid A disaccharide [mcaps_c] + H(+) [mcaps_c] + UDP [mcaps_c]
   Genes: mcaps_MCA0400

1199. Tetraacyldisaccharide 4'kinase (mcaps_TDSK_mcaps_c)
   0.01 mcaps_TDSK_mcaps_c upper bound [fraction_reaction] + ATP [mcaps_c] + lipid A disaccharide [mcaps_c] -> ADP [mcaps_c] + H(+) [mcaps_c] + lipid IVA(4-) [mcaps_c]
   Genes: mcaps_MCA0633

1200. UDP-sugar hydrolase (mcaps_USHD_mcaps_c)
   0.01 mcaps_USHD_mcaps_c upper bound [fraction_reaction] + H2O [mcaps_c] + UDP-2,3-bis(3-hydroxytetradecanoyl)-D-glucosamine(2-) [mcaps_c] -> 2 H(+) [mcaps_c] + lipid X(2-) [mcaps_c] + UMP(2-) [mcaps_c]
   Genes: mcaps_MCA1318

1201. UDP-N-acetylglucosamine acyltransferase (mcaps_UAGAAT_mcaps_c)
   UDP-N-acetyl-alpha-D-glucosamine(2-) [mcaps_c] + 0.01 mcaps_UAGAAT_mcaps_c upper bound [fraction_reaction] + (3R)-3-Hydroxytetradecanoyl-[acylarrier protein] [mcaps_c] -> UDP-3-O-[(3R)-3-hydroxytetradecanoyl]-N-acetyl-alpha-D-glucosamine [mcaps_c] + holo-[acylarrier protein] [mcaps_c]
   Genes: mcaps_MCA0397 or mcaps_MCA2444

1202. UDP-3-O-acetylglucosamine deacetylase (mcaps_UHGADA_mcaps_c)
   0.01 mcaps_UHGADA_mcaps_c upper bound [fraction_reaction] + H2O [mcaps_c] + UDP-3-O-[(3R)-3-hydroxytetradecanoyl]-N-acetyl-alpha-D-glucosamine [mcaps_c] -> acetate [mcaps_c] + UDP-3-O-[(3R)-3-hydroxytetradecanoyl]-D-glucosamine(1-) [mcaps_c]
   Genes: mcaps_MCA2422

1203. Enoyl-[acyl-carrier-protein] reductase (NADPH) (n-C12:0) (mcaps_EAR120y_mcaps_c)
   0.01 mcaps_EAR120y_mcaps_c upper bound [fraction_reaction] + H(+) [mcaps_c] + NADPH [mcaps_c] + trans-Dodec-2-enoyl-[acp] [mcaps_c] -> a dodecanoyl-[acp] [mcaps_c] + NADP(+) [mcaps_c]
   Genes: mcaps_MCA1263

1204. Phosphoribosylanthranilate isomerase (mcaps_PRAI_mcaps_c)
   0.01 mcaps_PRAI_mcaps_c upper bound [fraction_reaction] + N-(5-phosphonato-beta-D-ribosyl)anthranilate [mcaps_c] -> 1-(2arboxylatophenylamino)-1-deoxy-D-ribulose 5-phosphate(3-) [mcaps_c]
   Genes: mcaps_MCA2496

1205. Indole-3-glycerol-phosphate synthase (mcaps_IGPS_mcaps_c)
   1-(2arboxylatophenylamino)-1-deoxy-D-ribulose 5-phosphate(3-) [mcaps_c] + 0.01 mcaps_IGPS_mcaps_c upper bound [fraction_reaction] + H(+) [mcaps_c] -> (1S,2R)-1-C-(indol-3-yl)glycerol 3-phosphate(2-) [mcaps_c] + CO(2) [mcaps_c] + H2O [mcaps_c]
   Genes: mcaps_MCA2587

1206. UAGPT2 (mcaps_UAGPT2_mcaps_c)
   undecaprenyldiphosphonato-N-acetylmuramoyl-L-alanyl-D-gamma-glutamyl-L-lysyl-D-alanyl-D-alanine [mcaps_c] + 0.01 mcaps_UAGPT2_mcaps_c upper bound [fraction_reaction] + UDP-N-acetyl-alpha-D-glucosamine(2-) [mcaps_c] -> undecaprenyldiphosphonato-N-acetyl-(N-acetylglucosaminyl)muramoyl-L-alanyl-gamma-D-glutamyl-L-lysyl-D-alanyl-D-alanine [mcaps_c] + H(+) [mcaps_c] + UDP [mcaps_c]
   Genes: mcaps_MCA2429

1207. Aconitase (mcaps_ACONT_mcaps_c)
   0.01 mcaps_ACONT_mcaps_c upper bound [fraction_reaction] + citrate [mcaps_c] <-> isocitrate(3-) [mcaps_c] + 0.01 mcaps_ACONT_mcaps_c lower bound [fraction_reaction]
   Genes: mcaps_MCA2485

1208. Aconitase (half-reaction B, Isocitrate hydro-lyase) (mcaps_ACONTb_mcaps_c)
   0.01 mcaps_ACONTb_mcaps_c upper bound [fraction_reaction] + cis-aconitate(3-) [mcaps_c] + H2O [mcaps_c] <-> 0.01 mcaps_ACONTb_mcaps_c lower bound [fraction_reaction] + isocitrate(3-) [mcaps_c]
   Genes: mcaps_MCA2485

1209. Aconitase (half-reaction A, Citrate hydro-lyase) (mcaps_ACONTa_mcaps_c)
   cis-aconitate(3-) [mcaps_c] + 0.01 mcaps_ACONTa_mcaps_c upper bound [fraction_reaction] + H2O [mcaps_c] <-> 0.01 mcaps_ACONTa_mcaps_c lower bound [fraction_reaction] + citrate [mcaps_c]
   Genes: mcaps_MCA2485

1210. Phosphoserine phosphatase (L-serine) (mcaps_PSP_L_mcaps_c)
   0.01 mcaps_PSP_L_mcaps_c upper bound [fraction_reaction] + H2O [mcaps_c] + O-phospho-L-serine [mcaps_c] -> phosphate [mcaps_c] + L-serine [mcaps_c]
   Genes: mcaps_MCA1267

1211. ATP:pantetheine 4'-phosphotransferase (mcaps_APNPT_mcaps_c)
   D-pantetheine 4'-phosphate [mcaps_c] + 0.01 mcaps_APNPT_mcaps_c upper bound [fraction_reaction] + ADP [mcaps_c] + H(+) [mcaps_c] -> pantetheine [mcaps_c] + ATP [mcaps_c]
   Genes: mcaps_MCA1780

1212. DPCOAPP (mcaps_DPCOAPP_mcaps_c)
   0.01 mcaps_DPCOAPP_mcaps_c upper bound [fraction_reaction] + AMP [mcaps_c] + 2 H(+) [mcaps_c] + D-pantetheine 4'-phosphate [mcaps_c] -> 3'-dephospho-CoA(2-) [mcaps_c] + H2O [mcaps_c]
   Genes: mcaps_MCA0066

1213. Dephospho-CoA kinase (mcaps_DPCOAK_mcaps_c)
   3'-dephospho-CoA(2-) [mcaps_c] + 0.01 mcaps_DPCOAK_mcaps_c upper bound [fraction_reaction] + ATP [mcaps_c] -> ADP [mcaps_c] + CoA [mcaps_c] + H(+) [mcaps_c]
   Genes: mcaps_MCA2093

1214. Pantetheine-phosphate adenylyltransferase (mcaps_PTPATi_mcaps_c)
   0.01 mcaps_PTPATi_mcaps_c upper bound [fraction_reaction] + ATP [mcaps_c] + H(+) [mcaps_c] + D-pantetheine 4'-phosphate [mcaps_c] -> 3'-dephospho-CoA(2-) [mcaps_c] + diphosphate(3-) [mcaps_c]
   Genes: mcaps_MCA0066

1215. CPC8MM (mcaps_CPC8MM_mcaps_c)
   0.01 mcaps_CPC8MM_mcaps_c upper bound [fraction_reaction] + cobalt-precorrin-8X [mcaps_c] -> cob(II)yrinate(6-) [mcaps_c]
   Genes: mcaps_MCA2298

1216. Cobalt-Precorrin-6A reductase (mcaps_CPC6R_mcaps_c)
   0.01 mcaps_CPC6R_mcaps_c upper bound [fraction_reaction] + cobalt-precorrin-6A [mcaps_c] + H(+) [mcaps_c] + NADPH [mcaps_c] -> Cobalt-dihydro-precorrin 6 [mcaps_c] + NADP(+) [mcaps_c]

1217. Fatty-acid-CoA thioesterase (cyclopropaneoctanoic acid 2-hexyl) (mcaps_FACOAEcyc170i_mcaps_c)
   0.01 mcaps_FACOAEcyc170i_mcaps_c upper bound [fraction_reaction] + Cyclopropaneoctanoic acid 2-hexyl-CoA(4-) [mcaps_c] + H2O [mcaps_c] -> CoA [mcaps_c] + Cyclopropaneoctanoic acid 2-hexyl [mcaps_c] + H(+) [mcaps_c]

1218. 1 H(+) + 1 nicotinate beta-D-ribonucleotide + 1 ATP = 1 diphosphate(3-) + 1 deamido-NAD(2-) (mcaps_NNATi_mcaps_c)
   0.01 mcaps_NNATi_mcaps_c upper bound [fraction_reaction] + ATP [mcaps_c] + H(+) [mcaps_c] + nicotinate beta-D-ribonucleotide [mcaps_c] -> deamido-NAD(2-) [mcaps_c] + diphosphate(3-) [mcaps_c]
   Genes: mcaps_MCA1879

1219. NT5C (mcaps_NT5C_mcaps_c)
   0.01 mcaps_NT5C_mcaps_c upper bound [fraction_reaction] + H2O [mcaps_c] + nicotinate beta-D-ribonucleotide [mcaps_c] -> beta-D-ribosylnicotinate [mcaps_c] + phosphate [mcaps_c]
   Genes: mcaps_MCA0448 or mcaps_MCA0827 or mcaps_MCA1322 or mcaps_MCA2418

1220. Enoyl-[acyl-carrier-protein] reductase (NADPH) (n-C8:0) (mcaps_EAR80y_mcaps_c)
   0.01 mcaps_EAR80y_mcaps_c upper bound [fraction_reaction] + H(+) [mcaps_c] + NADPH [mcaps_c] + trans-Oct-2-enoyl-[acp] [mcaps_c] -> NADP(+) [mcaps_c] + octanoyl-[acylarrier protein] [mcaps_c]
   Genes: mcaps_MCA1263

1221. Enoyl-[acyl-carrier-protein] reductase (NADPH) (n-C6:0) (mcaps_EAR60y_mcaps_c)
   0.01 mcaps_EAR60y_mcaps_c upper bound [fraction_reaction] + H(+) [mcaps_c] + NADPH [mcaps_c] + trans-Hex-2-enoyl-[acp] [mcaps_c] -> Hexanoyl-[acp] [mcaps_c] + NADP(+) [mcaps_c]
   Genes: mcaps_MCA1263

1222. Enoyl-[acyl-carrier-protein] reductase (NADPH) (n-C4:0) (mcaps_EAR40y_mcaps_c)
   0.01 mcaps_EAR40y_mcaps_c upper bound [fraction_reaction] + But-2-enoyl-[acylarrier protein] [mcaps_c] + H(+) [mcaps_c] + NADPH [mcaps_c] -> Butyryl-[acp] [mcaps_c] + NADP(+) [mcaps_c]
   Genes: mcaps_MCA1263

1223. Phosphoribosylaminoimidazole carboxylase (mcaps_AIRC2_mcaps_c)
   5-amino-1-(5-phosphonato-D-ribosyl)imidazol-3-ium [mcaps_c] + 0.01 mcaps_AIRC2_mcaps_c upper bound [fraction_reaction] + ATP [mcaps_c] + bicarbonate [mcaps_c] -> 5arboxylatoamino-1-(5-O-phosphonato-D-ribosyl)imidazole(3-) [mcaps_c] + ADP [mcaps_c] + H(+) [mcaps_c] + phosphate [mcaps_c]
   Genes: mcaps_MCA2529

1224. Phosphoribosylaminoimidazole carboxylase (mutase rxn) (mcaps_AIRC3_mcaps_c)
   0.01 mcaps_AIRC3_mcaps_c upper bound [fraction_reaction] + 5arboxylatoamino-1-(5-O-phosphonato-D-ribosyl)imidazole(3-) [mcaps_c] -> 5-amino-1-(5-phosphonato-D-ribosyl)imidazole-4arboxylate [mcaps_c]
   Genes: mcaps_MCA2530

1225. Phosphoribosylaminoimidazolesuccinocarboxamide synthase (mcaps_PRASCSi_mcaps_c)
   0.01 mcaps_PRASCSi_mcaps_c upper bound [fraction_reaction] + 5-amino-1-(5-phosphonato-D-ribosyl)imidazole-4arboxylate [mcaps_c] + L-aspartate(1-) [mcaps_c] + ATP [mcaps_c] -> (2S)-2-[5-amino-1-(5-O-phosphonato-beta-D-ribosyl)imidazole-4arboxamido]succinate [mcaps_c] + ADP [mcaps_c] + H(+) [mcaps_c] + phosphate [mcaps_c]
   Genes: mcaps_MCA0021

1226. Methylthioadenosine nucleosidase (mcaps_MTAN_mcaps_c)
   5-S-methyl-5-thio-alpha-D-ribofuranose [mcaps_c] + 0.01 mcaps_MTAN_mcaps_c upper bound [fraction_reaction] + adenine [mcaps_c] -> 5'-S-methyl-5'-thioadenosine [mcaps_c] + H2O [mcaps_c]
   Genes: mcaps_MCA0811

1227. Aminopropylcadaverine synthase (mcaps_APCS_mcaps_c)
   5'-S-methyl-5'-thioadenosine [mcaps_c] + aminopropylcadaverine [mcaps_c] + 0.01 mcaps_APCS_mcaps_c upper bound [fraction_reaction] + H(+) [mcaps_c] -> cadaverine [mcaps_c] + S-adenosylmethioninaminium [mcaps_c]
   Genes: mcaps_MCA1034 or mcaps_MCA2046

1228. Spermidine synthase (mcaps_SPMS_mcaps_c)
   0.01 mcaps_SPMS_mcaps_c upper bound [fraction_reaction] + 5'-S-methyl-5'-thioadenosine [mcaps_c] + H(+) [mcaps_c] + spermidine(3+) [mcaps_c] -> S-adenosylmethioninaminium [mcaps_c] + putrescine [mcaps_c]
   Genes: mcaps_MCA1034 or mcaps_MCA2046

1229. Spermine synthase (mcaps_SPRMS_mcaps_c)
   spermine(4+) [mcaps_c] + 0.01 mcaps_SPRMS_mcaps_c upper bound [fraction_reaction] + 5'-S-methyl-5'-thioadenosine [mcaps_c] + H(+) [mcaps_c] -> S-adenosylmethioninaminium [mcaps_c] + spermidine(3+) [mcaps_c]
   Genes: mcaps_MCA1034 or mcaps_MCA2046

1230. 5  methylthioadenosine phosphorylase (mcaps_MTAP_mcaps_c)
   S-methyl-5-thio-alpha-D-ribose 1-phosphate(2-) [mcaps_c] + 0.01 mcaps_MTAP_mcaps_c upper bound [fraction_reaction] + adenine [mcaps_c] -> 5'-S-methyl-5'-thioadenosine [mcaps_c] + phosphate [mcaps_c]
   Genes: mcaps_MCA1986

1231. Arsenite efflux via ATP hydrolysis (periplasm) (mcaps_ASO3t8pp)
   Arsenite [mcaps_c] + 0.01 mcaps_ASO3t8pp upper bound [fraction_reaction] + ATP [mcaps_c] + H2O [mcaps_c] -> Arsenite [mcaps_p] + ADP [mcaps_c] + H(+) [mcaps_c] + phosphate [mcaps_c]
   Genes: mcaps_MCA1346 and mcaps_MCA0791

1232. Arsenite transport via diffusion (extracellular to periplasm) (mcaps_ASO3tex)
   Arsenite [mcaps_e] + 0.01 mcaps_ASO3tex upper bound [fraction_reaction] <-> 0.01 mcaps_ASO3tex lower bound [fraction_reaction] + Arsenite [mcaps_p]

1233. Arsenite transport via proton antiport (periplasm) (mcaps_ASO3tpp)
   0.01 mcaps_ASO3tpp upper bound [fraction_reaction] + Arsenite [mcaps_c] + H(+) [mcaps_p] -> Arsenite [mcaps_p] + H(+) [mcaps_c]
   Genes: mcaps_MCA0791

1234. L-aspartate(1-) transport via diffusion (extracellular to periplasm) (mcaps_ASP__Ltex)
   L-aspartate(1-) [mcaps_e] + 0.01 mcaps_ASP__Ltex upper bound [fraction_reaction] <-> L-aspartate(1-) [mcaps_p] + 0.01 mcaps_ASP__Ltex lower bound [fraction_reaction]

1235. Aspartate transport via proton symport (2 H) (periplasm) (mcaps_ASPt2_2pp)
   0.01 mcaps_ASPt2_2pp upper bound [fraction_reaction] + L-aspartate(1-) [mcaps_p] + 2 H(+) [mcaps_p] -> L-aspartate(1-) [mcaps_c] + 2 H(+) [mcaps_c]
   Genes: mcaps_MCA1872

1236. Aspartate 1-decarboxylase (mcaps_ASP1DC_mcaps_c)
   0.01 mcaps_ASP1DC_mcaps_c upper bound [fraction_reaction] + L-aspartate(1-) [mcaps_c] + H(+) [mcaps_c] -> beta-alanine zwitterion [mcaps_c] + CO(2) [mcaps_c]
   Genes: mcaps_MCA2316

1237. Aspartate carbamoyltransferase (mcaps_ASPCT_mcaps_c)
   carbamoyl phosphate(2-) [mcaps_c] + 0.01 mcaps_ASPCT_mcaps_c upper bound [fraction_reaction] + L-aspartate(1-) [mcaps_c] -> Narbamoyl-L-aspartate(2-) [mcaps_c] + H(+) [mcaps_c] + phosphate [mcaps_c]
   Genes: mcaps_MCA2333

1238. Dihydroorotase (mcaps_DHORTS_mcaps_c)
   0.01 mcaps_DHORTS_mcaps_c upper bound [fraction_reaction] + Narbamoyl-L-aspartate(2-) [mcaps_c] + H(+) [mcaps_c] -> (S)-dihydroorotate [mcaps_c] + H2O [mcaps_c]
   Genes: mcaps_MCA2075 or mcaps_MCA2332

1239. Aspartate kinase (mcaps_ASPK_mcaps_c)
   0.01 mcaps_ASPK_mcaps_c upper bound [fraction_reaction] + L-aspartate(1-) [mcaps_c] + ATP [mcaps_c] -> 4-phosphonato-L-aspartic acid(2-) [mcaps_c] + ADP [mcaps_c]
   Genes: mcaps_MCA0390

1240. Aspartate-semialdehyde dehydrogenase (mcaps_ASAD_mcaps_c)
   4-phosphonato-L-aspartic acid(2-) [mcaps_c] + 0.01 mcaps_ASAD_mcaps_c upper bound [fraction_reaction] + H(+) [mcaps_c] + NADPH [mcaps_c] -> L-aspartate 4-semialdehyde [mcaps_c] + NADP(+) [mcaps_c] + phosphate [mcaps_c]
   Genes: mcaps_MCA2062

1241. Homoserine dehydrogenase (NADPH) (mcaps_HSDy_mcaps_c)
   0.01 mcaps_HSDy_mcaps_c upper bound [fraction_reaction] + L-aspartate 4-semialdehyde [mcaps_c] + H(+) [mcaps_c] + NADPH [mcaps_c] -> L-homoserine zwitterion [mcaps_c] + NADP(+) [mcaps_c]
   Genes: mcaps_MCA0597

1242. ATP synthase F0 - H+ - complex V (mcaps_ATPSipp)
   0.01 mcaps_ATPSipp upper bound [fraction_reaction] + ADP [mcaps_c] + 4 H(+) [mcaps_p] + phosphate [mcaps_c] -> ATP [mcaps_c] + H2O [mcaps_c] + 3 H(+) [mcaps_c]
   Genes: (mcaps_MCA0005 and mcaps_MCA0006 and mcaps_MCA0007 and mcaps_MCA0008 and mcaps_MCA0009 and mcaps_MCA0010 and mcaps_MCA0011 and mcaps_MCA0012 and mcaps_MCA0013) or (mcaps_MCA2699 and mcaps_MCA2700 and mcaps_MCA2701 and mcaps_MCA2707 and mcaps_MCA2708 and mcaps_MCA1556 and mcaps_MCA3021)

1243. Calcium efflux via ABC system (periplasm) (mcaps_CA2abcpp)
   0.01 mcaps_CA2abcpp upper bound [fraction_reaction] + ATP [mcaps_c] + Ca(2+) [mcaps_c] + H2O [mcaps_c] -> Ca(2+) [mcaps_p] + ADP [mcaps_c] + H(+) [mcaps_c] + phosphate [mcaps_c]
   Genes: mcaps_MCA0095 or mcaps_MCA0449 or mcaps_MCA1004 or mcaps_MCA1761

1244. Calcium (Ca+2) transport out via proton antiport (periplasm) (mcaps_CA2t3pp)
   0.01 mcaps_CA2t3pp upper bound [fraction_reaction] + Ca(2+) [mcaps_c] + H(+) [mcaps_p] -> Ca(2+) [mcaps_p] + H(+) [mcaps_c]
   Genes: mcaps_MCA0545 or mcaps_MCA0142 or mcaps_MCA1907

1245. Cadmium transport via diffusion (extracellular to periplasm) (mcaps_CD2tex)
   Cadmium [mcaps_e] + 0.01 mcaps_CD2tex upper bound [fraction_reaction] <-> 0.01 mcaps_CD2tex lower bound [fraction_reaction] + Cadmium [mcaps_p]

1246. Cadmium (+2) transport in via permease (no H+) (mcaps_CD2tpp)
   0.01 mcaps_CD2tpp upper bound [fraction_reaction] + Cadmium [mcaps_p] -> Cadmium [mcaps_c]
   Genes: mcaps_MCA0974 or mcaps_MCA0975 or mcaps_MCA1728 or mcaps_MCA2417

1247. Cadmium (Cd+2) transport out via proton antiport (periplasm) (mcaps_CD2t3pp)
   2 Cadmium [mcaps_c] + 0.01 mcaps_CD2t3pp upper bound [fraction_reaction] + H(+) [mcaps_p] -> 2 Cadmium [mcaps_p] + H(+) [mcaps_c]
   Genes: mcaps_MCA0079 or mcaps_MCA1239 or mcaps_MCA1298 or mcaps_MCA1767 or mcaps_MCA0978

1248. Cadmium transport out via antiport (periplasm) (mcaps_CD2t4pp)
   K(+) [mcaps_p] + 0.01 mcaps_CD2t4pp upper bound [fraction_reaction] + Cadmium [mcaps_c] + H(+) [mcaps_p] -> Cadmium [mcaps_p] + H(+) [mcaps_c] + K(+) [mcaps_c]
   Genes: mcaps_MCA1900

1249. Potassium transport out via proton antiport (periplasm) (mcaps_Kt3pp)
   0.01 mcaps_Kt3pp upper bound [fraction_reaction] + H(+) [mcaps_p] + K(+) [mcaps_c] -> H(+) [mcaps_c] + K(+) [mcaps_p]
   Genes: mcaps_MCA0545 or mcaps_MCA1519 or mcaps_MCA1760 or mcaps_MCA0928

1250. Potassium ABC transporter (periplasm) (mcaps_Kabcpp)
   0.01 mcaps_Kabcpp upper bound [fraction_reaction] + ATP [mcaps_c] + H2O [mcaps_c] + K(+) [mcaps_p] -> ADP [mcaps_c] + H(+) [mcaps_c] + K(+) [mcaps_c] + phosphate [mcaps_c]
   Genes: mcaps_MCA2216 and mcaps_MCA2215 and mcaps_MCA2217

1251. Potassium transport in via proton symport (periplasm) (mcaps_Kt2pp)
   0.01 mcaps_Kt2pp upper bound [fraction_reaction] + H(+) [mcaps_p] + K(+) [mcaps_p] -> H(+) [mcaps_c] + K(+) [mcaps_c]
   Genes: mcaps_MCA2041 or mcaps_MCA0976

1252. K(+) transport via diffusion (extracellular to periplasm) (mcaps_Ktex)
   K(+) [mcaps_e] + 0.01 mcaps_Ktex upper bound [fraction_reaction] <-> 0.01 mcaps_Ktex lower bound [fraction_reaction] + K(+) [mcaps_p]

1253. Zinc transport out via antiport (periplasm) (mcaps_ZN2t4pp)
   0.01 mcaps_ZN2t4pp upper bound [fraction_reaction] + H(+) [mcaps_p] + K(+) [mcaps_p] + Zinc [mcaps_c] -> H(+) [mcaps_c] + K(+) [mcaps_c] + Zinc [mcaps_p]
   Genes: mcaps_MCA1900

1254. Zinc transport via diffusion (extracellular to periplasm) (mcaps_ZN2tex)
   Zinc [mcaps_e] + 0.01 mcaps_ZN2tex upper bound [fraction_reaction] <-> 0.01 mcaps_ZN2tex lower bound [fraction_reaction] + Zinc [mcaps_p]

1255. Zinc transport in via permease (no H+) (mcaps_ZN2tpp)
   0.01 mcaps_ZN2tpp upper bound [fraction_reaction] + Zinc [mcaps_p] -> Zinc [mcaps_c]
   Genes: mcaps_MCA0974 or mcaps_MCA0975 or mcaps_MCA1728 or mcaps_MCA2417

1256. Zinc (Zn+2) transport out via proton antiport (periplasm) (mcaps_ZN2t3pp)
   0.01 mcaps_ZN2t3pp upper bound [fraction_reaction] + H(+) [mcaps_p] + 2 Zinc [mcaps_c] -> 2 Zinc [mcaps_p] + H(+) [mcaps_c]
   Genes: mcaps_MCA0079 or mcaps_MCA1239 or mcaps_MCA1298 or mcaps_MCA1767 or mcaps_MCA0978 or mcaps_MCA2324

1257. methane transport via diffusion (extracellular to periplasm) (mcaps_CH4tex)
   methane [mcaps_e] + 0.01 mcaps_CH4tex upper bound [fraction_reaction] <-> methane [mcaps_p] + 0.01 mcaps_CH4tex lower bound [fraction_reaction]

1258. Diffusion CH4 between Periplasm and Cytosol (mcaps_CH4trpp)
   0.01 mcaps_CH4trpp upper bound [fraction_reaction] + methane [mcaps_p] <-> methane [mcaps_c] + 0.01 mcaps_CH4trpp lower bound [fraction_reaction]

1259. particulate Methane Monooxygenase (mcaps_PMMOipp)
   0.01 mcaps_PMMOipp upper bound [fraction_reaction] + methane [mcaps_p] + dioxygen [mcaps_p] + Ubiquinol-8 [mcaps_im] -> H2O [mcaps_p] + methanol [mcaps_p] + Ubiquinone-8 [mcaps_im]
   Genes: ((mcaps_MCA1796 and mcaps_MCA1797 and mcaps_MCA1798) or (mcaps_MCA2853 and mcaps_MCA2854 and mcaps_MCA2855)) and mcaps_MCA0295

1260. methanol transport via diffusion (extracellular to periplasm) (mcaps_MEOHtex)
   methanol [mcaps_e] + 0.01 mcaps_MEOHtex upper bound [fraction_reaction] <-> methanol [mcaps_p] + 0.01 mcaps_MEOHtex lower bound [fraction_reaction]

1261. Methanol reversible transport via diffusion (periplasm) (mcaps_MEOHtrpp)
   0.01 mcaps_MEOHtrpp upper bound [fraction_reaction] + methanol [mcaps_p] <-> methanol [mcaps_c] + 0.01 mcaps_MEOHtrpp lower bound [fraction_reaction]

1262. Pimeloyl-[ACP] methyl ester esterase (mcaps_PMEACPE_mcaps_c)
   0.01 mcaps_PMEACPE_mcaps_c upper bound [fraction_reaction] + methanol [mcaps_c] + Pimelyl-[acylarrier protein] [mcaps_c] -> H2O [mcaps_c] + Pimelyl-[acylarrier protein] methyl ester [mcaps_c]
   Genes: mcaps_MCA1127

1263. Cold lipid A transport via ABC system (periplasm to extracellular) (mcaps_CLIPAabctex_GAPFILLING)
   Cold adapted KDO(2)-lipid (A) [mcaps_p] + 0.01 mcaps_CLIPAabctex_GAPFILLING upper bound [fraction_reaction] + ATP [mcaps_c] + H2O [mcaps_c] -> Cold adapted KDO(2)-lipid (A) [mcaps_e] + ADP [mcaps_c] + H(+) [mcaps_c] + phosphate [mcaps_c]

1264. Cold adapted KDO(2)-lipid (A) exchange (mcaps_TF_lipa_cold_mcaps_e)
   0.01 mcaps_TF_lipa_cold_mcaps_e upper bound [fraction_reaction] + Cold adapted KDO(2)-lipid (A) [mcaps_e] <-> Cold adapted KDO(2)-lipid (A) [medium] + 0.01 mcaps_TF_lipa_cold_mcaps_e lower bound [fraction_reaction]

1265. Cl(-) transport via diffusion (extracellular to periplasm) (mcaps_CLtex)
   Cl(-) [mcaps_e] + 0.01 mcaps_CLtex upper bound [fraction_reaction] <-> 0.01 mcaps_CLtex lower bound [fraction_reaction] + Cl(-) [mcaps_p]

1266. Chloride transport out via proton antiport (2:1) (periplasm) (mcaps_CLt3_2pp)
   2 Cl(-) [mcaps_p] + 0.01 mcaps_CLt3_2pp upper bound [fraction_reaction] + H(+) [mcaps_c] -> 2 Cl(-) [mcaps_c] + H(+) [mcaps_p]
   Genes: mcaps_MCA2509

1267. Chloride transport via Bestrophin channel (mcaps_CLtpp)
   Cl(-) [mcaps_p] -> Cl(-) [mcaps_c]
   Genes: mcaps_MCA2692 or mcaps_MCA3057 Closed in the default model.

1268. Co(2+) transport via diffusion (extracellular to periplasm) (mcaps_COBALT2tex)
   Co(2+) [mcaps_e] + 0.01 mcaps_COBALT2tex upper bound [fraction_reaction] <-> 0.01 mcaps_COBALT2tex lower bound [fraction_reaction] + Co(2+) [mcaps_p]

1269. Cobalt transport in via permease (no H+) (mcaps_COBALT2tpp)
   0.01 mcaps_COBALT2tpp upper bound [fraction_reaction] + Co(2+) [mcaps_p] -> Co(2+) [mcaps_c]
   Genes: mcaps_MCA0974 or mcaps_MCA0975 or mcaps_MCA1728 or mcaps_MCA2417

1270. Cobalt (Co+2) transport out via proton antiport (periplasm) (mcaps_COBALT2t3pp)
   0.01 mcaps_COBALT2t3pp upper bound [fraction_reaction] + 2 Co(2+) [mcaps_c] + H(+) [mcaps_p] -> 2 Co(2+) [mcaps_p] + H(+) [mcaps_c]
   Genes: mcaps_MCA0079 or mcaps_MCA1239 or mcaps_MCA1298 or mcaps_MCA1767 or mcaps_MCA0978 or mcaps_MCA2720

1271. Cu2+ transport via diffusion (extracellular to periplasm) (mcaps_CU2tex)
   Cu2+ [mcaps_e] + 0.01 mcaps_CU2tex upper bound [fraction_reaction] <-> 0.01 mcaps_CU2tex lower bound [fraction_reaction] + Cu2+ [mcaps_p]

1272. Copper transport in via permease (no H+) (mcaps_CU2tpp)
   0.01 mcaps_CU2tpp upper bound [fraction_reaction] + Cu2+ [mcaps_p] -> Cu2+ [mcaps_c]
   Genes: mcaps_MCA0975 or mcaps_MCA1728 or mcaps_MCA2417

1273. Copper (Cu+2) ABC transporter (periplasm) (mcaps_CU2abcpp)
   0.01 mcaps_CU2abcpp upper bound [fraction_reaction] + ATP [mcaps_c] + Cu2+ [mcaps_c] + H2O [mcaps_c] -> Cu2+ [mcaps_p] + ADP [mcaps_c] + H(+) [mcaps_c] + phosphate [mcaps_c]
   Genes: mcaps_MCA0705 or mcaps_MCA2072 or mcaps_MCA2264

1274. Enterobacterial common antigen (x4) core oligosaccharide lipid A transport via ABC system (periplasm to extracellular) (mcaps_ECA4COLIPAabctex_GAPFILLING)
   (enterobacterial common antigen)x4 core oligosaccharide lipid A [mcaps_p] + 0.01 mcaps_ECA4COLIPAabctex_GAPFILLING upper bound [fraction_reaction] + ATP [mcaps_c] + H2O [mcaps_c] -> (enterobacterial common antigen)x4 core oligosaccharide lipid A [mcaps_e] + ADP [mcaps_c] + H(+) [mcaps_c] + phosphate [mcaps_c]

1275. (enterobacterial common antigen)x4 core oligosaccharide lipid A exchange (mcaps_TF_eca4colipa_mcaps_e)
   0.01 mcaps_TF_eca4colipa_mcaps_e upper bound [fraction_reaction] + (enterobacterial common antigen)x4 core oligosaccharide lipid A [mcaps_e] <-> (enterobacterial common antigen)x4 core oligosaccharide lipid A [medium] + 0.01 mcaps_TF_eca4colipa_mcaps_e lower bound [fraction_reaction]

1276. Phosphoethanolamine lipid A transport via ABC system (periplasm to extracellular) (mcaps_ENLIPAabctex_GAPFILLING)
   Phosphoethanolamine KDO(2)-lipid (A) [mcaps_p] + 0.01 mcaps_ENLIPAabctex_GAPFILLING upper bound [fraction_reaction] + ATP [mcaps_c] + H2O [mcaps_c] -> Phosphoethanolamine KDO(2)-lipid (A) [mcaps_e] + ADP [mcaps_c] + H(+) [mcaps_c] + phosphate [mcaps_c]

1277. Phosphoethanolamine KDO(2)-lipid (A) exchange (mcaps_TF_enlipa_mcaps_e)
   0.01 mcaps_TF_enlipa_mcaps_e upper bound [fraction_reaction] + Phosphoethanolamine KDO(2)-lipid (A) [mcaps_e] <-> Phosphoethanolamine KDO(2)-lipid (A) [medium] + 0.01 mcaps_TF_enlipa_mcaps_e lower bound [fraction_reaction]

1278. fe2_p transport via diffusion (extracellular to periplasm) (mcaps_FE2tex)
   fe2_p [mcaps_e] + 0.01 mcaps_FE2tex upper bound [fraction_reaction] <-> 0.01 mcaps_FE2tex lower bound [fraction_reaction] + fe2 [mcaps_p]

1279. Iron (II) transport via ABC system (GTP) (periplasm) (mcaps_FE2Gabcpp)
   fe2 [mcaps_p] + 0.01 mcaps_FE2Gabcpp upper bound [fraction_reaction] + GTP [mcaps_c] + H2O [mcaps_c] -> GDP(2-) [mcaps_c] + Fe(2+) [mcaps_c] + H(+) [mcaps_c] + phosphate [mcaps_c]
   Genes: mcaps_MCA1097

1280. Iron (+2) transport in via permease (no H+) (mcaps_FE2tpp)
   0.01 mcaps_FE2tpp upper bound [fraction_reaction] + fe2 [mcaps_p] -> Fe(2+) [mcaps_c]
   Genes: mcaps_MCA0974 or mcaps_MCA0975 or mcaps_MCA1728 or mcaps_MCA2417

1281. folate transport via diffusion (extracellular to periplasm) (mcaps_FOLtex)
   folate [mcaps_e] + 0.01 mcaps_FOLtex upper bound [fraction_reaction] <-> folate [mcaps_p] + 0.01 mcaps_FOLtex lower bound [fraction_reaction]

1282. Folate transport in via symport (periplasm) (mcaps_FOLtipp)
   0.01 mcaps_FOLtipp upper bound [fraction_reaction] + folate [mcaps_p] + H(+) [mcaps_p] -> folate [mcaps_c] + H(+) [mcaps_c]
   Genes: mcaps_MCA1506

1283. FOLR2 (mcaps_FOLR2_mcaps_c)
   0.01 mcaps_FOLR2_mcaps_c upper bound [fraction_reaction] + folate [mcaps_c] + H(+) [mcaps_c] + NADPH [mcaps_c] -> dihydrofolate(2-) [mcaps_c] + NADP(+) [mcaps_c]
   Genes: mcaps_MCA2729

1284. 5,6,7,8-Tetrahydrofolate:NADP+ oxidoreductase (mcaps_THFOR2_mcaps_c)
   0.01 mcaps_THFOR2_mcaps_c upper bound [fraction_reaction] + folate [mcaps_c] + 2 H(+) [mcaps_c] + 2 NADPH [mcaps_c] -> 2 NADP(+) [mcaps_c] + (6S)-5,6,7,8-tetrahydrofolate [mcaps_c]
   Genes: mcaps_MCA2729

1285. fumarate(2-) transport via diffusion (extracellular to periplasm) (mcaps_FUMtex)
   fumarate(2-) [mcaps_e] + 0.01 mcaps_FUMtex upper bound [fraction_reaction] <-> 0.01 mcaps_FUMtex lower bound [fraction_reaction] + fumarate(2-) [mcaps_p]

1286. Glycerol transport via diffusion (extracellular to periplasm) (mcaps_GLYCtex)
   Glycerol [mcaps_e] + 0.01 mcaps_GLYCtex upper bound [fraction_reaction] <-> 0.01 mcaps_GLYCtex lower bound [fraction_reaction] + Glycerol [mcaps_p]

1287. guanine transport via diffusion (extracellular to periplasm) (mcaps_GUAtex)
   guanine [mcaps_e] + 0.01 mcaps_GUAtex upper bound [fraction_reaction] <-> 0.01 mcaps_GUAtex lower bound [fraction_reaction] + guanine [mcaps_p]

1288. Guanine transport in via proton symport (periplasm) (mcaps_GUAt2pp)
   guanine [mcaps_p] + 0.01 mcaps_GUAt2pp upper bound [fraction_reaction] + H(+) [mcaps_p] <-> guanine [mcaps_c] + 0.01 mcaps_GUAt2pp lower bound [fraction_reaction] + H(+) [mcaps_c]
   Genes: mcaps_MCA1664

1289. Xanthine transport in via proton symport (periplasm) (mcaps_XANt2pp)
   0.01 mcaps_XANt2pp upper bound [fraction_reaction] + guanine [mcaps_p] + H(+) [mcaps_p] <-> 0.01 mcaps_XANt2pp lower bound [fraction_reaction] + guanine [mcaps_c] + H(+) [mcaps_c]
   Genes: mcaps_MCA1664

1290. H2O transport via diffusion (extracellular to periplasm) (mcaps_H2Otex)
   H2O [mcaps_e] + 0.01 mcaps_H2Otex upper bound [fraction_reaction] <-> H2O [mcaps_p] + 0.01 mcaps_H2Otex lower bound [fraction_reaction]

1291. Diffusion H2O between Periplasm and Cytosol (mcaps_H2Otpp)
   0.01 mcaps_H2Otpp upper bound [fraction_reaction] + H2O [mcaps_p] <-> 0.01 mcaps_H2Otpp lower bound [fraction_reaction] + H2O [mcaps_c]

1292. hydroxylamine transport via diffusion (extracellular to periplasm) (mcaps_HAMtex)
   hydroxylamine [mcaps_e] + 0.01 mcaps_HAMtex upper bound [fraction_reaction] <-> hydroxylamine [mcaps_p] + 0.01 mcaps_HAMtex lower bound [fraction_reaction]

1293. H(+) transport via diffusion (extracellular to periplasm) (mcaps_Htex)
   H(+) [mcaps_e] + 0.01 mcaps_Htex upper bound [fraction_reaction] <-> 0.01 mcaps_Htex lower bound [fraction_reaction] + H(+) [mcaps_p]

1294. (S)-malate transport via diffusion (extracellular to periplasm) (mcaps_MAL__Ltex)
   (S)-malate [mcaps_e] + 0.01 mcaps_MAL__Ltex upper bound [fraction_reaction] <-> (S)-malate [mcaps_p] + 0.01 mcaps_MAL__Ltex lower bound [fraction_reaction]

1295. Mg(2+) transport via diffusion (extracellular to periplasm) (mcaps_MG2tex)
   Mg(2+) [mcaps_e] + 0.01 mcaps_MG2tex upper bound [fraction_reaction] <-> Mg(2+) [mcaps_p] + 0.01 mcaps_MG2tex lower bound [fraction_reaction]

1296. Magnesium (+2) transport in via diffusion (mcaps_MG2tpp)
   0.01 mcaps_MG2tpp upper bound [fraction_reaction] + Mg(2+) [mcaps_p] -> Mg(2+) [mcaps_c]
   Genes: mcaps_MCA0108

1297. Magnesium (Mg+2) ABC transporter (ubtake, periplasm) (mcaps_MG2uabcpp)
   0.01 mcaps_MG2uabcpp upper bound [fraction_reaction] + ATP [mcaps_c] + H2O [mcaps_c] + Mg(2+) [mcaps_p] -> ADP [mcaps_c] + H(+) [mcaps_c] + Mg(2+) [mcaps_c] + phosphate [mcaps_c]
   Genes: mcaps_MCA1929

1298. Manganese(2+) transport via diffusion (extracellular to periplasm) (mcaps_MN2tex)
   Manganese(2+) [mcaps_e] + 0.01 mcaps_MN2tex upper bound [fraction_reaction] <-> 0.01 mcaps_MN2tex lower bound [fraction_reaction] + Manganese(2+) [mcaps_p]

1299. Manganese transport in via permease (no H+) (mcaps_MN2tpp)
   0.01 mcaps_MN2tpp upper bound [fraction_reaction] + Manganese(2+) [mcaps_p] -> Manganese(2+) [mcaps_c]
   Genes: mcaps_MCA0974 or mcaps_MCA0975 or mcaps_MCA1728 or mcaps_MCA2417

1300. Manganese (Mn+2) transport out via proton antiport (periplasm) (mcaps_MN2t3pp)
   0.01 mcaps_MN2t3pp upper bound [fraction_reaction] + H(+) [mcaps_p] + Manganese(2+) [mcaps_c] -> Manganese(2+) [mcaps_p] + H(+) [mcaps_c]
   Genes: mcaps_MCA1801

1301. dinitrogen oxide transport via diffusion (extracellular to periplasm) (mcaps_N2Otex)
   dinitrogen oxide [mcaps_e] + 0.01 mcaps_N2Otex upper bound [fraction_reaction] <-> dinitrogen oxide [mcaps_p] + 0.01 mcaps_N2Otex lower bound [fraction_reaction]

1302. Nitrogen exchange, diffusion (extra-organism to periplasm) (mcaps_N2tex)
   dinitrogen [mcaps_e] + 0.01 mcaps_N2tex upper bound [fraction_reaction] <-> dinitrogen [mcaps_p] + 0.01 mcaps_N2tex lower bound [fraction_reaction]

1303. Nitrogen exchange, diffusion (periplasm) (mcaps_N2trpp)
   0.01 mcaps_N2trpp upper bound [fraction_reaction] + dinitrogen [mcaps_p] <-> dinitrogen [mcaps_c] + 0.01 mcaps_N2trpp lower bound [fraction_reaction]

1304. Ammonium transport via diffusion (extracellular to periplasm) (mcaps_NH4tex)
   Ammonium [mcaps_e] + 0.01 mcaps_NH4tex upper bound [fraction_reaction] <-> Ammonium [mcaps_p] + 0.01 mcaps_NH4tex lower bound [fraction_reaction]

1305. Diffusion NH3 between Periplasm and Cytosol (mcaps_NH4tpp)
   0.01 mcaps_NH4tpp upper bound [fraction_reaction] + Ammonium [mcaps_p] <-> Ammonium [mcaps_c] + 0.01 mcaps_NH4tpp lower bound [fraction_reaction]
   Genes: (mcaps_MCA0268 and mcaps_MCA0490 and mcaps_MCA2136) or mcaps_MCA1581

1306. Nickel transport via diffusion (extracellular to periplasm) (mcaps_NI2tex)
   Nickel [mcaps_e] + 0.01 mcaps_NI2tex upper bound [fraction_reaction] <-> 0.01 mcaps_NI2tex lower bound [fraction_reaction] + Nickel [mcaps_p]

1307. Nickel transport via ABC system (uptake, periplasm) (mcaps_NI2uabcpp)
   0.01 mcaps_NI2uabcpp upper bound [fraction_reaction] + ATP [mcaps_c] + H2O [mcaps_c] + Nickel [mcaps_p] -> ADP [mcaps_c] + H(+) [mcaps_c] + Nickel [mcaps_c] + phosphate [mcaps_c]
   Genes: mcaps_MCA1929

1308. Nickel (Ni+2) transport out via proton antiport (periplasm) (mcaps_NI2t3pp)
   0.01 mcaps_NI2t3pp upper bound [fraction_reaction] + H(+) [mcaps_p] + 2 Nickel [mcaps_c] -> 2 Nickel [mcaps_p] + H(+) [mcaps_c]
   Genes: mcaps_MCA2720

1309. Diffusion of Nitrate between Extracellular and Periplasm (mcaps_NO3tex)
   no3 [mcaps_e] + 0.01 mcaps_NO3tex upper bound [fraction_reaction] -> nitrate [mcaps_p]

1310. Nitrate transport in via proton symport (periplasm) (mcaps_NO3t2pp)
   nitrate [mcaps_p] + 0.01 mcaps_NO3t2pp upper bound [fraction_reaction] + H(+) [mcaps_p] -> H(+) [mcaps_c] + nitrate [mcaps_c]
   Genes: mcaps_MCA0589 or mcaps_MCA0594

1311. nitric oxide transport via diffusion (extracellular to periplasm) (mcaps_NOtex)
   nitric oxide [mcaps_e] + 0.01 mcaps_NOtex upper bound [fraction_reaction] <-> nitric oxide [mcaps_p] + 0.01 mcaps_NOtex lower bound [fraction_reaction]

1312. O16 antigen (x4) core oligosaccharide lipid A transport via ABC system (periplasm to extracellular) (mcaps_O16A4COLIPAabctex_GAPFILLING)
   (O16 antigen)x4 core oligosaccharide lipid A [mcaps_p] + 0.01 mcaps_O16A4COLIPAabctex_GAPFILLING upper bound [fraction_reaction] + ATP [mcaps_c] + H2O [mcaps_c] -> (O16 antigen)x4 core oligosaccharide lipid A [mcaps_e] + ADP [mcaps_c] + H(+) [mcaps_c] + phosphate [mcaps_c]

1313. (O16 antigen)x4 core oligosaccharide lipid A exchange (mcaps_TF_o16a4colipa_mcaps_e)
   0.01 mcaps_TF_o16a4colipa_mcaps_e upper bound [fraction_reaction] + (O16 antigen)x4 core oligosaccharide lipid A [mcaps_e] <-> (O16 antigen)x4 core oligosaccharide lipid A [medium] + 0.01 mcaps_TF_o16a4colipa_mcaps_e lower bound [fraction_reaction]